Organism: Bos taurus
Category: Metabolite Pathway / Metabolic
Propagated by homology from SMP0041838

Description:
A triglyceride (TG, triacylglycerol, TAG, or triacylglyceride) is an ester derived from glycerol and three fatty acids. Triglycerides are the main constituents of body fat in humans and other animals, as well as vegetable fat. They are also present in the blood to enable the bidirectional transference of adipose fat and blood glucose from the liver, and are a major component of human skin oils. (Wikipedia) De novo biosynthesis of triglycerides is also known as the phosphatidic acid pathway, and it is mainly associated with the liver and adipose tissue. All membrane-localized enzymes are coloured dark green in the image. First, dihydroxyacetone phosphate (or glycerone phosphate) from glycolysis is used by the cytosolic enzyme glycerol-3-phosphate dehydrogenase [NAD(+)] to synthesize sn-glycerol 3-phosphate. Second, the mitochondrial outer membrane enzyme glycerol-3-phosphate acyltransferase esterifies an acyl-group to the sn-1 position of sn-glycerol 3-phosphate to form 1-acyl-sn-glycerol 3-phosphate (lysophosphatidic acid or LPA). The next three steps are localized to the endoplasmic reticulum membrane. The enzyme 1-acyl-sn-glycerol-3-phosphate acyltransferase converts LPA into phosphatidic acid (1,2-diacyl-sn-glycerol 3-phosphate) by esterifying an acyl-group to the sn-2 position of the glycerol backbone. Next, magnesium-dependent phosphatidate phosphatase catalyzes the conversion of phosphatidic acid into diacylglycerol. Last, the enzyme diacylglycerol O-acyltransferase synthesizes triacylglycerol from diacylglycerol and a fatty acyl-CoA.

Reactions among these elements:
1. Dihydroxyacetone phosphate + NADH => Glycerol 3-phosphate + NAD; catalysed by Glycerol-3-phosphate dehydrogenase [NAD(+)], cytoplasmic (GPD1)
2. Isodocosanoyl-CoA + Glycerol 3-phosphate => Coenzyme A + LysoPA(i-22:0/0:0); catalysed by Glycerol-3-phosphate acyltransferase (GNPAT)
3. LysoPA(i-22:0/0:0) + Nonadecanoyl-CoA => Coenzyme A + PA(i-22:0/19:0); catalysed by 1-Acyl-sn-glycerol-3-phosphate acyltransferase
4. PA(i-22:0/19:0) + Water => DG(i-22:0/19:0/0:0) + Phosphate; catalysed by Phosphatidate phosphatase
5. DG(i-22:0/19:0/0:0) + Isoheneicosanoyl-CoA => TG(i-22:0/19:0/i-21:0) + Coenzyme A; catalysed by Diacylglycerol O-acyltransferase

Proteins:
Glycerol-3-phosphate dehydrogenase [NAD(+)], cytoplasmic (GPD1, Q5EA88)

Metabolites:
Coenzyme A; DG(i-22:0/19:0/0:0); Dihydroxyacetone phosphate; Glycerol 3-phosphate; Hydrogen Ion; Isodocosanoyl-CoA; Isoheneicosanoyl-CoA; LysoPA(i-22:0/0:0); NAD; NADH; Nonadecanoyl-CoA; PA(i-22:0/19:0); Phosphate; TG(i-22:0/19:0/i-21:0); Water

References:
PMID 16305752, PMID 16276094, PMID 11860120, PMID 19393038, PMID 11827942, PMID 12077321

Pathway: De Novo Triacylglycerol Biosynthesis TG(i-22:0/19:0/i-21:0) (SMP0165193)